Phenylalanine metabolism in Streptococcus agalactiae CCUG 44186
Subsystem of AGORA2 Streptococcus agalactiae CCUG 44186, a genome-scale metabolic model of Streptococcus agalactiae CCUG 44186, version 2.01. It holds 12 reactions and 17 genes.

1. 3-deoxy-D-arabino-heptulosonate 7-phosphate synthetase (DDPA), EC 4.1.2.15
   D-Erythrose 4-phosphate + Water + Phosphoenolpyruvate -> 2-Dehydro-3-deoxy-D-arabino-heptonate 7-phosphate + hydrogenphosphate  (cytosol)
   Genes: unknown gene and SAG0074_RS119100 and unknown gene

2. 3-dehydroquinate synthase (DHQS), EC 4.2.3.4
   2-Dehydro-3-deoxy-D-arabino-heptonate 7-phosphate -> 3-Dehydroquinate + hydrogenphosphate  (cytosol)
   Genes: SAG0074_RS114200 or WP_001195728.1

3. 3-dehydroquinate dehydratase, irreversible (DHQTi), EC 4.2.1.10
   3-Dehydroquinate -> 3-Dehydroshikimate + Water  (cytosol)
   Genes: SAG0074_RS114195 or WP_000589158.1

4. shikimate dehydrogenase (SHK3Dr), EC 1.1.1.25
   3-Dehydroshikimate + proton + Nicotinamide adenine dinucleotide phosphate - reduced <-> Nicotinamide adenine dinucleotide phosphate + Shikimate  (cytosol)
   Genes: SAG0074_RS119130 or WP_001086868.1

5. shikimate kinase (SHKK), EC 2.7.1.71
   ATP + Shikimate -> ADP + proton + Shikimate 5-phosphate  (cytosol)
   Genes: 1105266.3.1813_1.peg

6. 3-phosphoshikimate 1-carboxyvinyltransferase (PSCVT), EC 2.5.1.19
   Phosphoenolpyruvate + Shikimate 5-phosphate <-> 5-O-(1-Carboxyvinyl)-3-phosphoshikimate + hydrogenphosphate  (cytosol)
   Genes: 1105266.3.1814_6.peg

7. chorismate synthase (CHORS), EC 4.2.3.5
   5-O-(1-Carboxyvinyl)-3-phosphoshikimate -> chorismate + hydrogenphosphate  (cytosol)
   Genes: 1105266.3.1509.peg

8. chorismate mutase (CHORM), EC 5.4.99.5
   chorismate -> Prephenate  (cytosol)
   Genes: 1105266.3.243_10.peg or 1105266.3.853_10.peg

9. L-arogenate:2-oxoglutarate aminotransferase (LARGNAT), EC 2.6.1.57
   L-Arogenate + Oxaloacetate <-> L-aspartate + Prephenate  (cytosol)
   Genes: 1105266.3.1196_18.peg or 1105266.3.229_21.peg

10. 3,4-Dihydroxy-L-phenylalanine:2-oxoglutarate aminotransferase (DHPHEOGAT)
   2 L-dopa + 2 2-Oxoglutarate <-> 2 3-(4-hydroxyphenyl)pyruvate + 2 L-glutamate + O2  (cytosol)
   Genes: WP_000587955.1

11. Phenylalanine Transaminase (PHETA1), EC 2.6.1.1, 2.6.1.42, 2.6.1.5, 2.6.1.57, 2.6.1.58, 2.6.1.9
   2-Oxoglutarate + L-phenylalanine <-> L-glutamate + keto-phenylpyruvate  (cytosol)
   Genes: 1105266.3.1196_18.peg or 1105266.3.229_21.peg

12. L-Phenylalanine Carboxy-Lyase (PHYCBOXL), EC 4.1.1.28, 4.1.1.53
   proton + L-phenylalanine -> Carbon dioxide + 2-phenylethanamine  (cytosol)
   Genes: SAG0074_RS120580 or WP_000019275.1